Pathway: Streptomycin biosynthesis - Corynebacterium glutamicum K051
KEGG pathway cgu00521
Organism: Corynebacterium glutamicum K051 (Prokaryotes > Bacteria > Actinomycetota > Corynebacterium)
Projected from a reference pathway through KEGG orthologs, so not all of it need apply to this organism.
Class: Metabolism > Biosynthesis of other secondary metabolites

Streptomycin is an aminocyclitol-aminoglycoside antibiotic produced by Streptomyces griseus. Streptomycin consists of aminocyclitol (streptidine), 6-deoxyhexose (streptose), and N-methyl-L-glucosamine moieties, which are formed by independent biosynthetic pathways. All of the moieties are derived from D-glucose. The streptidine moiety is synthesized via myo-inositol, which is then oxidized at C-1 and transaminated to give scyllo-inosamine. After phosphorylation, the compound is transamidinated by arginine. The same procedure is repeated at the C-3 position. The streptose moiety is made from D-glucose via a dTDP-glucose pathway. The exact biosynthetic route for the N-methyl-L-glucosamine moiety is unknown, though the biosynthetic gene cluster have been proposed.

dTDP-L-Rha biosynthesis, Glc-1P => dTDP-L-Rha (module M00793, complete in this genome)
1. D-Glucose 1-phosphate => dTDP-glucose. dTTP + D-Glucose 1-phosphate <=> Diphosphate + dTDP-glucose (R02328, EC 2.7.7.24). Catalysed by glucose-1-phosphate thymidylyltransferase: RmlA1 (WA5_0325).
2. dTDP-glucose => dTDP-4-oxo-6-deoxy-D-glucose. dTDP-glucose <=> dTDP-4-oxo-6-deoxy-D-glucose + H2O (R06513, EC 4.2.1.46). Catalysed by dTDP-glucose 4,6-dehydratase: RmlB1 (WA5_0327).
3. dTDP-4-oxo-6-deoxy-D-glucose <=> dTDP-4-dehydro-beta-L-rhamnose (R06514, EC 5.1.3.13). Catalysed by dTDP-4-dehydrorhamnose 3,5-epimerase/reductase: RmlCD (WA5_0326).
4. dTDP-4-dehydro-beta-L-rhamnose => dTDP-L-rhamnose. dTDP-L-rhamnose + NADP+ <=> dTDP-4-dehydro-beta-L-rhamnose + NADPH + H+ (R02777, EC 1.1.1.133). Catalysed by dTDP-4-dehydrorhamnose 3,5-epimerase/reductase: RmlCD.

Further reactions
* D-Glucose 1-phosphate <=> D-Glucose 6-phosphate (R08639, EC 5.4.2.2). Catalysed by phosphoglucomutase: Pgm (WA5_2453).
* D-Glucose 6-phosphate <=> 1D-myo-Inositol 3-phosphate (R07324, EC 5.5.1.4). Catalysed by myo-inositol-1-phosphate synthase: WA5_2894.
* 1D-myo-Inositol 3-phosphate => myo-Inositol. 1D-myo-Inositol 3-phosphate + H2O <=> myo-Inositol + Orthophosphate (R01187, EC 3.1.3.25). Catalysed by myo-inositol-1(or 4)-monophosphatase: SuhB (WA5_1834), ImpA (WA5_2014).
* myo-Inositol => 2,4,6/3,5-Pentahydroxycyclohexanone. myo-Inositol + NAD+ <=> 2,4,6/3,5-Pentahydroxycyclohexanone + NADH + H+ (R01183, EC 1.1.1.18). Catalysed by myo-inositol 2-dehydrogenase / D-chiro-inositol 1-dehydrogenase: IolG (WA5_0161), IdhA3 (WA5_2029), IdhA1 (WA5_2957), IdhA2 (WA5_2958).
* D-Glucose => D-Glucose 6-phosphate. ATP + D-Glucose <=> ADP + D-Glucose 6-phosphate (R00299, EC 2.7.1.2). Catalysed by glucokinase: Glk (WA5_2105), WA5_2558.

Compounds on the reference map, across all species
D-Glucose; D-Glucose 6-phosphate; D-Glucose 1-phosphate; myo-Inositol; Streptomycin; dTDP-4-dehydro-beta-L-rhamnose; 2,4,6/3,5-Pentahydroxycyclohexanone; dTDP-glucose; Streptidine 6-phosphate; Streptomycin 6-phosphate; 1-Amino-1-deoxy-scyllo-inositol; Dihydrostreptomycin 6-phosphate; 1-Amino-1-deoxy-scyllo-inositol 4-phosphate; 1-Guanidino-1-deoxy-scyllo-inositol 4-phosphate; 1D-1-Guanidino-3-amino-1,3-dideoxy-scyllo-inositol; dTDP-L-rhamnose; dTDP-L-dihydrostreptose; 1D-myo-Inositol 3-phosphate; 1-Guanidino-1-deoxy-scyllo-inositol; 1D-1-Guanidino-1-deoxy-3-dehydro-scyllo-inositol; O-(1->4)-alpha-L-Dihydrostreptosyl-streptidine 6-phosphate; NDP-N-methyl-L-glucosamine; N1-Amidinostreptamine 6-phosphate; dTDP-4-oxo-6-deoxy-D-glucose

Modules complete in this genome
* dTDP-L-Rha biosynthesis, Glc-1P => dTDP-L-Rha (M00793)

Related pathways
* Polyketide sugar unit biosynthesis
